Glucosinolate biosynthesis in Bacteroides caccae
Subsystem of 47678.1147 (emmamglass/PATHGENN), a genome-scale metabolic model of Bacteroides caccae. It holds 6 reactions and 1 gene.
The model file names no subsystems; reactions are grouped by the subsystem or pathway that their identifiers have in BiGG, VMH, KEGG or MetaCyc, so a group may be only a fragment of its pathway.
Gene identifiers with a prefix, such as bcac:CGC64_17210, appear to be sequence matches in KEGG and can belong to other species.

- 2-(2'-Methylthio)ethylmalate ⇌ 3-(2'-Methylthio)ethylmalate in the cytosol. 2-(2'-methylthio)ethylmalate hydroxymutase (EC 5.4.4.-), encoded by bcac:CGC64_17210.
- 2-(7'-Methylthio)heptylmalate ⇌ 3-(7'-Methylthio)heptylmalate in the cytosol. 2-(3'-methylthio)heptylmalate hydroxymutase (EC 5.4.4.-), encoded by bcac:CGC64_17210.
- 2-(4'-Methylthio)butylmalate ⇌ 3-(4'-Methylthio)butylmalate in the cytosol. 2-(3'-methylthio)butylmalate hydroxymutase (EC 5.4.4.-), encoded by bcac:CGC64_17210.
- 2-(5'-Methylthio)pentylmalate ⇌ 3-(5'-Methylthio)pentylmalate in the cytosol. 2-(3'-methylthio)pentylmalate hydroxymutase (EC 5.4.4.-), encoded by bcac:CGC64_17210.
- 2-(6'-Methylthio)hexylmalate ⇌ 3-(6'-Methylthio)hexylmalate in the cytosol. 2-(3'-methylthio)hexylmalate hydroxymutase (EC 5.4.4.-), encoded by bcac:CGC64_17210.
- 2-(3'-Methylthio)propylmalate ⇌ 3-(3'-Methylthio)propylmalate in the cytosol. 2-(3'-methylthio)propylmalate hydroxymutase (EC 5.4.4.-), encoded by bcac:CGC64_17210.